UDP-N-acetylmuramoyl-pentapeptide biosynthesis I (meso-diaminopimelate containing) in an organism or community that the file does not name
Subsystem of filtered-Reactions.tbl (DriesClose/Validation-PaRMMoSaHN), a genome-scale metabolic model of an organism or community that the file does not name. It holds 10 reactions and 9 genes.

- L-Glutamate ⇌ D-Glutamate in the cytosol. glutamate racemase (EC 5.1.1.3), encoded by KDHFCO_06185. KEGG R00260; MetaNetX MNXR100288.
- ATP + D-Glutamate + UDP-N-acetylmuramoyl-L-alanine → Phosphate + H+ + ADP + UDP-N-acetylmuramoyl-L-alanyl-D-glutamate in the cytosol. UDP-N-acetylmuramoyl-L-alanine:D-glutamate ligase(ADP-forming) (EC 6.3.2.9), encoded by KDHFCO_04770. KEGG R02783; MetaNetX MNXR105038.
- ATP + meso-2,6-Diaminopimelate + UDP-N-acetylmuramoyl-L-alanyl-D-glutamate → Phosphate + H+ + ADP + UDP-N-acetylmuramoyl-L-alanyl-D-gamma-glutamyl-meso-2-6-diaminopimelate in the cytosol. UDP-N-acetylmuramoyl-L-alanyl-D-glutamate:(L)-meso-2,6-diaminoheptanedioate gamma-ligase (ADP-forming) (EC 6.3.2.13), encoded by KDHFCO_10315. KEGG R02788; MetaNetX MNXR107722.
- ATP + Ala-Ala + UDP-N-acetylmuramoyl-L-alanyl-D-gamma-glutamyl-meso-2-6-diaminopimelate → Phosphate + H+ + ADP + UDP-N-acetylmuramoyl-L-alanyl-D-glutamyl-6-carboxy-L-lysyl-D-alanyl- D-alanine in the cytosol. UDP-N-acetylmuramoyl-L-alanyl-D-glutamyl-meso-2,6-diaminoheptanedioate:D-alanyl-D-alanine ligase(ADP-forming) (EC 6.3.2.10), encoded by KDHFCO_01910. KEGG R04617; MetaNetX MNXR109004.
- Phosphoenolpyruvate + UDP-N-acetylglucosamine → Phosphate + UDP-N-acetylglucosamine enolpyruvate in the cytosol. Phosphoenolpyruvate:UDP-N-acetyl-D-glucosamine 1-carboxyvinyl-transferase (EC 2.5.1.7), encoded by KDHFCO_01735 or KDHFCO_02685. KEGG R00660; MetaNetX MNXR105032.
- H+ + NADH + UDP-N-acetylglucosamine enolpyruvate → NAD + UDP-MurNAc in the cytosol. UDP-N-acetylmuramate:NADP+ oxidoreductase (EC 1.3.1.98, 1.1.1.158), encoded by KDHFCO_06970. MetaNetX MNXR108012.
- ATP + L-Alanine + UDP-MurNAc → Phosphate + H+ + ADP + UDP-N-acetylmuramoyl-L-alanine in the cytosol. UDP-N-acetylmuramate:L-alanine ligase (ADP-forming) (EC 6.3.2.8), encoded by KDHFCO_12020. MetaNetX MNXR105039.
- H+ + NADPH + UDP-N-acetylglucosamine enolpyruvate → NADP + UDP-MurNAc in the cytosol. UDP-N-acetylmuramate:NADP+ oxidoreductase (EC 1.3.1.98, 1.1.1.158), encoded by KDHFCO_06970. MetaNetX MNXR105041.
- ATP + 2 D-Alanine → Phosphate + H+ + ADP + Ala-Ala in the cytosol. D-AlanineD-Alanine ligase (ADP-forming) (EC 6.3.2.4), encoded by KDHFCO_01905. KEGG R01150; MetaNetX MNXR95678.
- ATP + Ala-Ala + UDP-N-acetylmuramoyl-L-alanyl-D-glutamyl-L-lysine → Phosphate + H+ + ADP + UDP-N-acetylmuramoyl-L-alanyl-D-glutamyl-L-lysyl-D-alanyl-D-alanine in the cytosol. UDP-N-acetylmuramoyl-L-alanyl-D-glutamyl-L-lysine:alanyl-D-alanine ligase (ADP-forming) (EC 6.3.2.10), encoded by KDHFCO_01910.